Bacterial secretion system - Streptomyces malaysiensis subsp. malaysiensis CGMCC0516
KEGG pathway sauo03070
Organism: Streptomyces malaysiensis subsp. malaysiensis CGMCC0516 (Prokaryotes > Bacteria > Actinomycetota > Streptomyces)
Genes are placed on KEGG's reference pathway by orthology. The organism may not use every step.
Only part of this genome's gene assignments is listed here.
Class: Environmental Information Processing > Membrane transport

Genes:
- BV401_19050: preprotein translocase subunit SecA [K03070; EC 7.4.2.8]
- BV401_25960: preprotein translocase subunit SecE [K03073]
- BV401_12905: preprotein translocase subunit SecG [K03075]
- BV401_26180: preprotein translocase subunit SecY [K03076]
- BV401_31660: signal recognition particle protein [K03106; EC 3.6.5.4]
- BV401_31630: fused signal recognition particle receptor [K03110]
- BV401_36425: preprotein translocase subunit YajC [K03210]
- BV401_18420: YidC/Oxa1 family membrane protein insertase [K03217]
- BV401_23075: YidC/Oxa1 family membrane protein insertase [K03217]
- BV401_15530: SecD/SecF fusion protein [K12257]
